One subsystem of Path2Models BMID000000142827, a genome-scale metabolic model of Helicobacter pylori (strain SouthAfrica7): 2 reactions and 2 genes.
The model assigns no subsystems; reactions are grouped by the KEGG pathway of their KEGG reaction, so a group may be only a fragment of its pathway. Arrows are two-way because the pipeline did not curate directions.

- acetate + L-cysteine zwitterion <=> O-acetyl-L-serine zwitterion + hydrogen sulfide in the intracellular. O3-acetyl-L-serine:hydrogen-sulfide 2-amino-2-carboxyethyltransferase (EC 2.5.1.47, 2.5.1.49, 2.5.1.65, 4.2.99.8), encoded by HPSA_00550.
- CoA + O-acetyl-L-serine zwitterion <=> acetyl-CoA(4-) + L-serine in the intracellular. acetyl-CoA:L-serine O-acetyltransferase (EC 2.3.1.30), encoded by HPSA_06615.

Genes: HPSA_00550, HPSA_06615

Subsystem: Sulfur metabolism